One subsystem of 265669.9 (emmamglass/PATHGENN), a genome-scale metabolic model of Listeria monocytogenes serotype 4b str. F2365: 4 reactions and 7 genes.
The model file names no subsystems; reactions are grouped by the subsystem or pathway that their identifiers have in BiGG, VMH, KEGG or MetaCyc, so a group may be only a fragment of its pathway.
Gene identifiers with a prefix, such as lmf:LMOf2365_0905, appear to be sequence matches in KEGG and can belong to other species.

1. ALAR, EC 5.1.1.1
   L-Alanine <-> D-Alanine  (cytosol)
   Genes: lmf:LMOf2365_0905 or rrs:RoseRS_2559

2. D-Alanine Aminotransferase, EC 2.6.1.21
   2-Oxoglutarate + D-Alanine <-> D-Glutamate + Pyruvate  (cytosol)
   Genes: lmf:LMOf2365_1641

3. ALAALAr, EC 6.3.2.4
   ATP + 2 D-Alanine -> ADP + Phosphate + H+ + Ala-Ala  (cytosol)
   Genes: emt:CPZ25_010890 or lmf:LMOf2365_0872

4. D-Alanine:poly(ribitol phosphate) ligase (AMP-forming), EC 6.1.1.13
   (Ribitol phosphate)n + ATP + D-Alanine <-> O-D-Alanyl-poly(ribitol phosphate) + PPi + AMP + H+  (cytosol)
   Genes: lmf:LMOf2365_0994 or lmo:lmo0972

Genes: lmf:LMOf2365_1641, emt:CPZ25_010890, lmf:LMOf2365_0872, lmf:LMOf2365_0905, rrs:RoseRS_2559, lmf:LMOf2365_0994, lmo:lmo0972

Subsystem: D-Alanine metabolism